A KEGG organism pathway
Organism: Bacillus sp. N1-1 (Prokaryotes > Bacteria > Bacilli > Bacillus)
Projected from a reference pathway through KEGG orthologs, so not all of it need apply to this organism.
Only part of this genome's gene assignments is listed here.

Reaction sequence 1:
1) Dimethylallyl diphosphate + Isopentenyl diphosphate => Geranyl diphosphate. Dimethylallyl diphosphate + Isopentenyl diphosphate <=> Diphosphate + Geranyl diphosphate (R01658, EC 2.5.1.1). Catalysed by geranylgeranyl diphosphate synthase, type II: GNK04_14325.
2) Geranyl diphosphate + Isopentenyl diphosphate => trans,trans-Farnesyl diphosphate. Geranyl diphosphate + Isopentenyl diphosphate <=> Diphosphate + trans,trans-Farnesyl diphosphate (R02003, EC 2.5.1.10). Catalysed by geranylgeranyl diphosphate synthase, type II: GNK04_14325.
3) trans,trans-Farnesyl diphosphate + Isopentenyl diphosphate => Geranylgeranyl diphosphate. trans,trans-Farnesyl diphosphate + Isopentenyl diphosphate <=> Diphosphate + Geranylgeranyl diphosphate (R02061, EC 2.5.1.29). Catalysed by geranylgeranyl diphosphate synthase, type II: GNK04_14325.

Further reactions:
2-C-Methyl-D-erythritol 2,4-cyclodiphosphate => 1-Hydroxy-2-methyl-2-butenyl 4-diphosphate. 2-C-Methyl-D-erythritol 2,4-cyclodiphosphate + 2 Reduced ferredoxin <=> 1-Hydroxy-2-methyl-2-butenyl 4-diphosphate + H2O + 2 Oxidized ferredoxin (R08689, EC 1.17.7.1). Catalysed by (E)-4-hydroxy-3-methylbut-2-enyl-diphosphate synthase: ispG (GNK04_14890).
2-C-Methyl-D-erythritol 2,4-cyclodiphosphate => 1-Hydroxy-2-methyl-2-butenyl 4-diphosphate. 1-Hydroxy-2-methyl-2-butenyl 4-diphosphate + H2O + Oxidized flavodoxin <=> 2-C-Methyl-D-erythritol 2,4-cyclodiphosphate + Reduced flavodoxin (R10859, EC 1.17.7.3). Catalysed by (E)-4-hydroxy-3-methylbut-2-enyl-diphosphate synthase: ispG.

Name of this pathway: Terpenoid backbone biosynthesis - Bacillus sp. N1-1
KEGG pathway bacn00900
Class: Metabolism > Metabolism of terpenoids and polyketides

Terpenoids, also known as isoprenoids, are a large class of natural products consisting of isoprene (C5) units. There are two biosynthetic pathways, the mevalonate pathway and the non-mevalonate pathway or the MEP/DOXP pathway, for the terpenoid building blocks: isopentenyl diphosphate (IPP) and dimethylallyl diphosphate (DMAPP). The action of prenyltransferases then generates higher-order building blocks: geranyl diphosphate (GPP), farsenyl diphosphate (FPP), and geranylgeranyl diphosphate (GGPP), which are the precursors of monoterpenoids (C10), sesquiterpenoids (C15), and diterpenoids (C20), respectively. Condensation of these building blocks gives rise to the precursors of sterols (C30) and carotenoids (C40). The MEP/DOXP pathway is absent in higher animals and fungi, but in green plants the MEP/DOXP and mevalonate pathways co-exist in separate cellular compartments. The MEP/DOXP pathway, operating in the plastids, is responsible for the formation of essential oil monoterpenes and linalyl acetate, some sesquiterpenes, diterpenes, and carotenoids and phytol. The mevalonate pathway, operating in the cytosol, gives rise to triterpenes, sterols, and most sesquiterpenes.

Modules complete in this genome:
C5 isoprenoid biosynthesis, non-mevalonate pathway (M00096)
